One subsystem of 1260222.3 (emmamglass/PATHGENN), a genome-scale metabolic model of Chlamydia trachomatis IU824: 38 reactions and 9 genes.
The model file names no subsystems; reactions are grouped by the subsystem or pathway that their identifiers have in BiGG, VMH, KEGG or MetaCyc, so a group may be only a fragment of its pathway.
The model names genes by KEGG entries, such as ctr:CT_532. These are probably homologs, not this organism's own genes.

1. Fatty-Acid Synthase, EC 2.3.1.85, 2.3.1.86, 4.2.1.58
   (R)-3-Hydroxyoctanoyl-[acyl-carrier protein] ⇌ (2E)-Octenoyl-[acp] + H2O  (cytosol)
   Genes: ctr:CT_532

2. Enoyl-[Acyl-Carrier-Protein] Reductase (Nadph) (N-C8:0), EC 1.3.1.10, 1.3.1.39, 2.3.1.85
   NADPH + H+ + (2E)-Octenoyl-[acp] ⇌ Octanoyl-ACP + NADP  (cytosol)
   Genes: ctrp:L11322_00105

3. Trans Oct-2-Enoyl-[Acp] Reductase, EC 1.3.1.9, 2.3.1.86
   NAD + Octanoyl-ACP ⇌ NADH + H+ + (2E)-Octenoyl-[acp]  (cytosol)
   Genes: ctrp:L11322_00105

4. 3-oxo-decanoyl-[acyl-carrier protein] synthase, EC 2.3.1.179, 2.3.1.180, 2.3.1.41
   Octanoyl-ACP + Malonyl-acyl-carrierprotein- ⇌ CO2 + 3-oxodecanoyl-acp + ACP  (cytosol)
   Genes: ctr:CT_770

5. (3R)-3-Hydroxydecanoyl-[acyl-carrier-protein]:NADP+ oxidoreductase, EC 1.1.1.100, 2.3.1.85, 2.3.1.86
   NADP + (R)-3-Hydroxydecanoyl-[acyl-carrier protein] ⇌ 3-oxodecanoyl-acp + NADPH + H+  (cytosol)
   Genes: ctrd:SOTOND1_00247

6. FabD, EC 2.3.1.39, 2.3.1.85, 2.3.1.86
   H+ + Malonyl-CoA + ACP ⇌ Malonyl-acyl-carrierprotein- + CoA  (cytosol)
   Genes: ctrd:SOTOND1_00248

7. 3-oxo-hexanoyl-[acyl-carrier protein] synthase, EC 2.3.1.179, 2.3.1.180, 2.3.1.41
   Butyryl-ACP + Malonyl-acyl-carrierprotein- ⇌ CO2 + 3-Oxohexanoyl-[acp] + ACP  (cytosol)
   Genes: ctr:CT_770

8. 3-Hydroxyhexanoyl-[Acyl-Carrier Protein] Reductase, EC 1.1.1.100, 2.3.1.85, 2.3.1.86
   NADP + D-3-Hydroxyhexanoyl-[acp] ⇌ 3-Oxohexanoyl-[acp] + NADPH  (cytosol)
   Genes: ctrd:SOTOND1_00247

9. 3-oxoacyl-[acyl-carrier-protein] synthase, EC 2.3.1.179, 2.3.1.180, 2.3.1.41
   Myristoyl-ACP + Malonyl-acyl-carrierprotein- ⇌ CO2 + 3-oxohexadecanoyl-acp + ACP  (cytosol)
   Genes: ctr:CT_770

10. (3R)-3-Hydroxypalmitoyl-[acyl-carrier-protein]:NADP+ oxidoreductase, EC 1.1.1.100, 2.3.1.85, 2.3.1.86
   NADP + 2 H+ + R-3-hydroxypalmitoyl-acyl-carrierprotein- ⇌ 3-oxohexadecanoyl-acp + NADPH  (cytosol)
   Genes: ctrd:SOTOND1_00247

11. Beta-Ketoacyl-Acp Synthetase, EC 2.3.1.179, 2.3.1.180, 2.3.1.41
   Dodecanoyl-ACP + Malonyl-acyl-carrierprotein- ⇌ CO2 + 3-oxotetradecanoyl-acp + ACP  (cytosol)
   Genes: ctr:CT_770

12. 3-Oxo-Meristoyl-[Acyl-Carrier Protein] Reductase, EC 1.1.1.100, 2.3.1.85, 2.3.1.86
   NADP + HMA ⇌ 3-oxotetradecanoyl-acp + NADPH  (cytosol)
   Genes: ctrd:SOTOND1_00247

13. 3-oxo-octanoyl-[acyl-carrier protein] synthase, EC 2.3.1.179, 2.3.1.180, 2.3.1.41
   H+ + Hexanoyl-ACP + Malonyl-acyl-carrierprotein- ⇌ CO2 + 3-oxooctanoyl-acp + ACP  (cytosol)
   Genes: ctr:CT_770

14. (3R)-3-Hydroxyoctanoyl-[acyl-carrier-protein]:NADP+ oxidoreductase, EC 1.1.1.100, 2.3.1.85, 2.3.1.86
   NADP + (R)-3-Hydroxyoctanoyl-[acyl-carrier protein] ⇌ 3-oxooctanoyl-acp + NADPH + H+  (cytosol)
   Genes: ctrd:SOTOND1_00247

15. Acetoacetyl-[Acyl-Carrier Protein] Synthase, EC 2.3.1.179, 2.3.1.180, 2.3.1.41
   Acetyl-ACP + Malonyl-acyl-carrierprotein- ⇌ CO2 + Acetoacetyl-ACP + ACP  (cytosol)
   Genes: ctr:CT_770

16. (3R)-3-Hydroxybutanoyl-[acyl-carrier protein]:NADP+ oxidoreductase, EC 1.1.1.100, 2.3.1.85, 2.3.1.86
   NADP + (R)-3-Hydroxybutanoyl-[acyl-carrier protein] ⇌ Acetoacetyl-ACP + NADPH  (cytosol)
   Genes: ctrd:SOTOND1_00247

17. 3-oxo-dodecanoyl-[acyl-carrier protein] synthase, EC 2.3.1.179, 2.3.1.180, 2.3.1.41
   Decanoyl-ACP + Malonyl-acyl-carrierprotein- ⇌ CO2 + 3-oxododecanoyl-acp + ACP  (cytosol)
   Genes: ctr:CT_770

18. 3-Oxo-Dodecanoyl-[Acyl-Carrier Protein] Reductase, EC 1.1.1.100, 2.3.1.85, 2.3.1.86
   NADP + D-3-Hydroxydodecanoyl-[acp] ⇌ 3-oxododecanoyl-acp + NADPH  (cytosol)
   Genes: ctrd:SOTOND1_00247

19. 3-Oxoacyl-[Acyl-Carrier-Protein] Synthase Homolog, EC 2.3.1.-, 2.3.1.179, 2.3.1.41
   H+ + hexadecanoyl-acp + Malonyl-acyl-carrierprotein- ⇌ 3-Oxostearoyl-[acp] + CO2 + ACP  (cytosol)
   Genes: ctr:CT_770

20. Fatty-Acid Synthase, EC 2.3.1.85, 2.3.1.86, 4.2.1.58
   D-3-Hydroxyhexanoyl-[acp] ⇌ (2E)-Hexenoyl-[acp] + H2O  (cytosol)
   Genes: ctr:CT_532

21. Enoyl-[Acyl-Carrier-Protein] Reductase (Nadph) (N-C6:0), EC 1.3.1.10, 1.3.1.39, 2.3.1.85
   NADPH + H+ + (2E)-Hexenoyl-[acp] ⇌ Hexanoyl-ACP + NADP  (cytosol)
   Genes: ctrp:L11322_00105

22. Trans Hex-2-Enoyl-[Acp]-Reductase, EC 1.3.1.9, 2.3.1.86
   NAD + Hexanoyl-ACP ⇌ NADH + H+ + (2E)-Hexenoyl-[acp]  (cytosol)
   Genes: ctrp:L11322_00105

23. Fatty-Acid Synthase, EC 2.3.1.85, 2.3.1.86, 4.2.1.58
   (R)-3-Hydroxydecanoyl-[acyl-carrier protein] ⇌ (2E)-Decenoyl-[acp] + H2O + H+  (cytosol)
   Genes: ctr:CT_532

24. 2enoyl-acp reductase (c10:0), EC 1.3.1.9, 2.3.1.86
   Decanoyl-ACP + NAD ⇌ NADH + 2 H+ + (2E)-Decenoyl-[acp]  (cytosol)
   Genes: ctrp:L11322_00105

25. Enoyl-[Acyl-Carrier-Protein] Reductase (Nadph) (N-C10:0), EC 1.3.1.10, 2.3.1.85
   NADPH + 2 H+ + (2E)-Decenoyl-[acp] ⇌ NADP + Decanoyl-ACP  (cytosol)
   Genes: ctrp:L11322_00105

26. Crotonoyl-[Acyl-Carrier-Protein] Hydratase, EC 4.2.1.58
   (R)-3-Hydroxybutanoyl-[acyl-carrier protein] ⇌ But-2-enoyl-[acyl-carrier protein] + H2O  (cytosol)
   Genes: ctr:CT_532

27. 2enoyl-acp reductase (c4:0), EC 1.3.1.9, 2.3.1.86
   Butyryl-ACP + NAD ⇌ NADH + 2 H+ + But-2-enoyl-[acyl-carrier protein]  (cytosol)
   Genes: ctrp:L11322_00105

28. Enoyl-[Acyl-Carrier-Protein] Reductase (Nadph) (N-C4:0), EC 1.3.1.10
   NADPH + 2 H+ + But-2-enoyl-[acyl-carrier protein] ⇌ NADP + Butyryl-ACP  (cytosol)
   Genes: ctrp:L11322_00105

29. Fatty-Acid Synthase, EC 2.3.1.85, 2.3.1.86, 4.2.1.58
   D-3-Hydroxydodecanoyl-[acp] ⇌ (2E)-Dodecenoyl-[acp] + H2O  (cytosol)
   Genes: ctr:CT_532

30. Trans Dodec-2-Enoyl-[Acp] Reductase, EC 1.3.1.9, 2.3.1.86
   Dodecanoyl-ACP + NAD ⇌ NADH + 2 H+ + (2E)-Dodecenoyl-[acp]  (cytosol)
   Genes: ctrp:L11322_00105

31. Enoyl-[Acyl-Carrier-Protein] Reductase (Nadph) (N-C12:0), EC 1.3.1.10, 1.3.1.39, 2.3.1.85
   NADPH + 2 H+ + (2E)-Dodecenoyl-[acp] ⇌ NADP + Dodecanoyl-ACP  (cytosol)
   Genes: ctrp:L11322_00105

32. Fatty-Acid Synthase, EC 2.3.1.85, 2.3.1.86, 4.2.1.59
   HMA ⇌ (2E)-Tetradecenoyl-[acp] + H2O  (cytosol)
   Genes: ctr:CT_532

33. C-acyltransferase(decarboxylating, oxoacyl- and enoyl-reducing), EC 1.3.1.9, 2.3.1.86
   Myristoyl-ACP + NAD ⇌ NADH + 2 H+ + (2E)-Tetradecenoyl-[acp]  (cytosol)
   Genes: ctrp:L11322_00105

34. C-acyltransferase(decarboxylating, oxoacyl- and enoyl-reducing and, EC 1.3.1.10, 2.3.1.85
   NADP + Myristoyl-ACP ⇌ NADPH + 2 H+ + (2E)-Tetradecenoyl-[acp]  (cytosol)
   Genes: ctrp:L11322_00105

35. Fatty-Acid Synthase, EC 2.3.1.85, 2.3.1.86, 4.2.1.61
   R-3-hydroxypalmitoyl-acyl-carrierprotein- + 2 H+ ⇌ (2E)-Hexadecenoyl-[acp] + H2O  (cytosol)
   Genes: ctr:CT_532

36. Hexadecanoyl-[Acyl-Carrier Protein:Malonyl-Coa, EC 1.3.1.10, 2.3.1.85
   NADPH + H+ + (2E)-Hexadecenoyl-[acp] ⇌ hexadecanoyl-acp + NADP  (cytosol)
   Genes: ctrp:L11322_00105

37. 2enoyl-acp reductase (c16:0), EC 1.3.1.9, 2.3.1.86
   NAD + hexadecanoyl-acp ⇌ NADH + H+ + (2E)-Hexadecenoyl-[acp]  (cytosol)
   Genes: ctrp:L11322_00105

38. ACCOACr, EC 6.4.1.2
   H2CO3 + ATP + Acetyl-CoA → ADP + Phosphate + H+ + Malonyl-CoA  (cytosol)
   Genes: ctrd:SOTOND1_00275 or ctrd:SOTOND1_00126 or ctr:CT_293 or ctrd:SOTOND1_00125

Genes: ctr:CT_532, ctrp:L11322_00105, ctrd:SOTOND1_00275, ctrd:SOTOND1_00126, ctr:CT_293, ctrd:SOTOND1_00125, ctrd:SOTOND1_00247, ctrd:SOTOND1_00248, ctr:CT_770

Subsystem: Fatty acid biosynthesis